O-Antigen nucleotide sugar biosynthesis - Xanthomonas campestris pv. campestris 8004
KEGG pathway xcb00541
Organism: Xanthomonas campestris pv. campestris 8004 (Prokaryotes > Bacteria > other Gammaproteobacteria > Xanthomonas)
The steps and any description are KEGG's general ones. This genome's genes are matched to them by orthology.
Class: Metabolism > Glycan biosynthesis and metabolism

## dTDP-L-Rha biosynthesis, Glc-1P => dTDP-L-Rha (module M00793, complete in this genome)
1) D-Glucose 1-phosphate => dTDP-glucose. dTTP + D-Glucose 1-phosphate <=> Diphosphate + dTDP-glucose (R02328, EC 2.7.7.24). Catalysed by glucose-1-phosphate thymidylyltransferase: XC_3612.
2) dTDP-glucose => dTDP-4-oxo-6-deoxy-D-glucose. dTDP-glucose <=> dTDP-4-oxo-6-deoxy-D-glucose + H2O (R06513, EC 4.2.1.46). Catalysed by dTDP-glucose 4,6-dehydratase: XC_3613.
3) dTDP-4-oxo-6-deoxy-D-glucose <=> dTDP-4-dehydro-beta-L-rhamnose (R06514, EC 5.1.3.13). Catalysed by dTDP-4-dehydrorhamnose 3,5-epimerase: XC_2171, XC_3611.
4) dTDP-4-dehydro-beta-L-rhamnose => dTDP-L-rhamnose. dTDP-L-rhamnose + NADP+ <=> dTDP-4-dehydro-beta-L-rhamnose + NADPH + H+ (R02777, EC 1.1.1.133). Catalysed by dTDP-4-dehydrorhamnose reductase: XC_3610.

## GDP-6-deoxy-Tal biosynthesis, GDP-Man => GDP-6-deoxy-Tal (module M01019, complete in this genome)
1) GDP-mannose => GDP-4-dehydro-6-deoxy-D-mannose. GDP-mannose <=> GDP-4-dehydro-6-deoxy-D-mannose + H2O (R00888, EC 4.2.1.47). Catalysed by GDPmannose 4,6-dehydratase: XC_3627.
2) GDP-4-dehydro-6-deoxy-D-mannose => GDP-6-deoxy-D-talose. GDP-6-deoxy-D-talose + NAD+ <=> GDP-4-dehydro-6-deoxy-D-mannose + NADH + H+ (R03396, EC 1.1.1.135). Catalysed by GDP-6-deoxy-D-talose 4-dehydrogenase: XC_3626. Alternatively: GDP-6-deoxy-D-talose + NADP+ <=> GDP-4-dehydro-6-deoxy-D-mannose + NADPH + H+ (R03398, EC 1.1.1.135). Catalysed by GDP-6-deoxy-D-talose 4-dehydrogenase: XC_3626.

## UDP-GalNAcA biosynthesis, UDP-GlcNAc => UDP-GalNAcA (module M01036, partly present)
1) UDP-N-acetyl-alpha-D-glucosamine => UDP-N-acetyl-2-amino-2-deoxy-D-glucuronate. UDP-N-acetyl-alpha-D-glucosamine + 2 NAD+ + H2O <=> UDP-N-acetyl-2-amino-2-deoxy-D-glucuronate + 2 NADH + 2 H+ (R00421, EC 1.1.1.136). Catalysed by UDP-N-acetyl-D-glucosamine/UDP-N-acetyl-D-galactosamine dehydrogenase: XC_2091.
2) UDP-N-acetyl-2-amino-2-deoxy-D-glucuronate <=> UDP-N-acetyl-D-galactosaminuronic acid. Reaction R08706. No gene is listed for this step.
3) From the substrate of step 1: UDP-N-acetyl-alpha-D-glucosamine => UDP-N-acetyl-D-galactosamine. Reaction R00418. No gene is listed for this step.
4) UDP-N-acetyl-D-galactosamine => UDP-N-acetyl-D-galactosaminuronic acid. UDP-N-acetyl-D-galactosamine + 2 NAD+ + H2O <=> UDP-N-acetyl-D-galactosaminuronic acid + 2 NADH + 2 H+ (R06894, EC 1.1.1.-). Catalysed by UDP-N-acetyl-D-glucosamine/UDP-N-acetyl-D-galactosamine dehydrogenase: XC_2091.

## Further reactions
  UDP-glucose => UDP-glucuronate. UDP-glucose + H2O + 2 NAD+ <=> UDP-glucuronate + 2 NADH + 2 H+ (R00286, EC 1.1.1.22). Catalysed by UDPglucose 6-dehydrogenase: XC_2733.
  D-Glucose 1-phosphate <=> CDP-glucose. CTP + D-Glucose 1-phosphate <=> Diphosphate + CDP-glucose (R00956, EC 2.7.7.33). Catalysed by glucose-1-phosphate cytidylyltransferase: XC_2169.
  D-Mannose 1-phosphate <=> GDP-mannose. GTP + D-Mannose 1-phosphate <=> Diphosphate + GDP-mannose (R00885, EC 2.7.7.13). Catalysed by mannose-1-phosphate guanylyltransferase / mannose-6-phosphate isomerase: XC_3609.
  D-Glucose 1-phosphate <=> UDP-glucose. UTP + D-Glucose 1-phosphate <=> Diphosphate + UDP-glucose (R00289, EC 2.7.7.9). Catalysed by UTP--glucose-1-phosphate uridylyltransferase: XC_1930.
  N-Acetyl-alpha-D-glucosamine 1-phosphate => UDP-N-acetyl-alpha-D-glucosamine. UTP + N-Acetyl-alpha-D-glucosamine 1-phosphate <=> Diphosphate + UDP-N-acetyl-alpha-D-glucosamine (R00416, EC 2.7.7.23). Catalysed by bifunctional UDP-N-acetylglucosamine pyrophosphorylase / glucosamine-1-phosphate N-acetyltransferase: XC_3674.

## Other genes on the map
  XC_3767: UDP-glucose 4-epimerase [K01784; EC 5.1.3.2]
  XC_3769: UDP-galactopyranose mutase [K01854; EC 5.4.99.9]
  XC_3937: nucleotide sugar epimerase [K08679; EC 5.1.3.6]

## Modules complete in this genome
  CMP-KDO biosynthesis, ribulose-5P => CMP-KDO (M00063)
  dTDP-L-Rha biosynthesis, Glc-1P => dTDP-L-Rha (M00793)
  GDP-6-deoxy-Tal biosynthesis, GDP-Man => GDP-6-deoxy-Tal (M01019)
